One subsystem of 28088.5 (emmamglass/ProbioticsAndWomensHealth), a genome-scale metabolic model of Legionella wadsworthii: 12 reactions and 18 genes.
The model file names no subsystems; reactions are grouped by the subsystem or pathway that their identifiers have in BiGG, VMH, KEGG or MetaCyc, so a group may be only a fragment of its pathway.
Identifiers like mhib:MHIB_33190 are KEGG genes, often of other species, which seem to stand in for this genome's matching genes.

1. acetyl-CoA:acetylhydrazine N-acetyltransferase, EC 2.3.1.5
   Acetylhydrazine + Acetyl-CoA -> Diacetylhydrazine + CoA  (cytosol)
   Genes: mhib:MHIB_33190

2. acetyl-CoA: isoniazid N-acetyltransferase, EC 2.3.1.5
   Isoniazid + Acetyl-CoA -> N-Acetylisoniazid + CoA  (cytosol)
   Genes: mhib:MHIB_33190

3. 6-Methylthiopurine 5'-Monophosphate Ribonucleotide:Diphosphate Phospho-D-Ribosyltransferase, EC 2.4.2.8
   6-Methylmercaptopurine + PRPP <-> 6-Methylthioinosine-5'-monophosphate + PPi + H+  (cytosol)
   Genes: lcj:NCTC11976_02260

4. 6-Thioinosine 5'-Monophosphate:Diphosphate Phospho-D-Ribosyltransferase, EC 2.4.2.8
   Mercaptopurine + PRPP <-> 6-Thioinosine 5'-monophosphate + PPi + H+  (cytosol)
   Genes: lcj:NCTC11976_02260

5. 6-thioinosine 5'-monophosphate:NAD+ oxidoreductase, EC 1.1.1.205
   H2O + NAD + 6-Thioinosine 5'-monophosphate <-> 6-Thioxanthine 5'-monophosphate + NADH + H+  (cytosol)
   Genes: rrs:RoseRS_0697 or mjh:JH146_0021 or lcj:NCTC11976_02084 or metf:CFE53_00535 or lcj:NCTC11976_00832

6. 6-Thioxanthine 5'-Monophosphate:L-Glutamine Amido-Ligase (Amp-Forming), EC 6.3.5.2
   H2O + ATP + L-Glutamine + 6-Thioxanthine 5'-monophosphate <-> 6-Thioguanosine monophosphate + PPi + AMP + L-Glutamate + 3 H+  (cytosol)
   Genes: ftu:FTT_0909 or theh:G7079_08665 or lcj:NCTC11976_02085

7. 6-Thioguanosine Monophosphate:Diphosphate Phospho-D-Ribosyltransferase, EC 2.4.2.8
   Thioguanine + PRPP <-> 6-Thioguanosine monophosphate + PPi + H+  (cytosol)
   Genes: lcj:NCTC11976_02260

8. ATP:5-fluorouridine 5'-phosphotransferase, EC 2.7.1.48
   5-Fluorouridine + ATP <-> 5-Fluorouridine monophosphate + ADP + H+  (cytosol)
   Genes: lcj:NCTC11976_01852 or lcj:NCTC11976_00876 or llo:LLO_0005 or dfs:HGD76_05400

9. 5'-deoxy-5-fluorouridine:phosphate deoxy-alpha-D-ribosyltransferase, EC 2.4.2.4
   5-FU + 5-Deoxyribose-1-phosphate -> Doxifluridine + Phosphate  (cytosol)
   Genes: lcj:NCTC11976_02183

10. 5'-deoxy-5-fluorocytidine aminohydrolase, EC 3.5.4.5
   5'-Deoxy-5-fluorocytidine + H2O + H+ <-> Doxifluridine + NH3  (cytosol)
   Genes: lcj:NCTC11976_02401 or dau:Daud_2046

11. 5-fluorodeoxyuridine:phosphate deoxy-alpha-D-ribosyltransferase, EC 2.4.2.4
   deoxyribose-1-phosphate + 5-FU -> Floxuridine + Phosphate  (cytosol)
   Genes: lcj:NCTC11976_02183

12. ATP:5-fluorodeoxyuridine 5'-phosphotransferase, EC 2.7.1.21
   Floxuridine + ATP <-> 5-Fluorodeoxyuridine monophosphate + ADP + H+  (cytosol)
   Genes: llo:LLO_0019

Genes: mhib:MHIB_33190, lcj:NCTC11976_02260, rrs:RoseRS_0697, mjh:JH146_0021, lcj:NCTC11976_02084, metf:CFE53_00535, lcj:NCTC11976_00832, llo:LLO_0019, lcj:NCTC11976_01852, lcj:NCTC11976_00876, llo:LLO_0005, dfs:HGD76_05400, lcj:NCTC11976_02183, lcj:NCTC11976_02401, dau:Daud_2046, ftu:FTT_0909, theh:G7079_08665, lcj:NCTC11976_02085

Subsystem: Drug metabolism - other enzymes